Phenylalanine, tyrosine and tryptophan biosynthesis in Pelagibacter sp. (strain IMCC9063)
Subsystem of Path2Models BMID000000140211, a genome-scale metabolic model of Pelagibacter sp. (strain IMCC9063). It holds 31 reactions and 40 genes.
The model assigns no subsystems; reactions are grouped by the KEGG pathway of their KEGG reaction, so a group may be only a fragment of its pathway. Arrows are two-way because the pipeline did not curate directions.

reaction | equation | compartment | EC | gene rule | PMID
L-serine hydro-lyase [adding 1-C-(indol-3-yl)glycerol 3-phosphate; L-tryptophan and glyceraldehyde-3-phosphate-forming] | H2O + D-glyceraldehyde 3-phosphate + L-tryptophan zwitterion <-> L-serine + (1S,2R)-1-C-(indol-3-yl)glycerol 3-phosphate(2-) | intracellular | 4.2.1.20 | SAR11G3_00586 or SAR11G3_00588 or MetaCyc_GHAA_596_MONOMER or MetaCyc_GHAA_597_MONOMER or MetaCyc_GHAA_598_MONOMER | -
(1S,2R)-1-C-(indol-3-yl)glycerol 3-phosphate D-glyceraldehyde-3-phosphate-lyase | indole + D-glyceraldehyde 3-phosphate <-> (1S,2R)-1-C-(indol-3-yl)glycerol 3-phosphate(2-) | intracellular | 4.1.2.8, 4.2.1.20 | SAR11G3_00586 or MetaCyc_GHAA_596_MONOMER or MetaCyc_GHAA_597_MONOMER or MetaCyc_GHAA_598_MONOMER | -
1-(2-Carboxyphenylamino)-1-deoxy-D-ribulose-5-phosphate carboxy-lyase(cyclizing) | H(+) + 1-(2-carboxylatophenylamino)-1-deoxy-D-ribulose 5-phosphate(3-) <-> CO(2) + H2O + (1S,2R)-1-C-(indol-3-yl)glycerol 3-phosphate(2-) | intracellular | 4.1.1.48 | SAR11G3_01050 or SAR11G3_01051 or MetaCyc_GHAA_1069_MONOMER or MetaCyc_GHAA_1070_MONOMER | -
prephenate hydro-lyase (decarboxylating; phenylpyruvate-forming) | H(+) + prephenate <-> CO(2) + H2O + keto-phenylpyruvate | intracellular | 1.3.1.12, 4.2.1.51, 4.2.1.91 | SAR11G3_00270 or SAR11G3_00535 or MetaCyc_GHAA_278_MONOMER or MetaCyc_GHAA_545_MONOMER | -
L-arogenate hydro-lyase (decarboxylating; L-phenylalanine-forming) | H(+) + L-arogenate(1-) <-> CO(2) + H2O + L-phenylalanine | intracellular | 4.2.1.51, 4.2.1.91 | SAR11G3_00270 or SAR11G3_00535 | -
Prephenate:NAD+ oxidoreductase(decarboxylating) | prephenate + NAD(+) <-> NADH(2-) + CO(2) + 3-(4-hydroxyphenyl)pyruvate | intracellular | 1.3.1.12, 1.3.1.43, 1.3.1.52 | SAR11G3_00507 or MetaCyc_GHAA_516_MONOMER | -
L-tyrosine:2-oxoglutarate aminotransferase | 2-oxoglutarate + L-tyrosine zwitterion <-> 3-(4-hydroxyphenyl)pyruvate + L-glutamate | intracellular | 2.6.1.1, 2.6.1.5, 2.6.1.57, 2.6.1.9 | SAR11G3_00735 or SAR11G3_00999 or SAR11G3_00505 or MetaCyc_GHAA_750_MONOMER | -
Prephenate:NADP+ oxidoreductase(decarboxylating) | CO(2) + 3-(4-hydroxyphenyl)pyruvate + NADPH <-> NADP(+) + prephenate | intracellular | 1.3.1.13, 1.3.1.43 | SAR11G3_00507 | -
Shikimate:NADP+ 3-oxidoreductase | H(+) + NADPH + 3-Dehydroshikimate <-> NADP(+) + shikimate | intracellular | 1.1.1.25, 1.1.1.282 | SAR11G3_00397 or MetaCyc_GHAA_406_MONOMER | -
L-arogenate:NADP+ oxidoreductase | CO(2) + NADPH + L-tyrosine zwitterion <-> NADP(+) + L-arogenate(1-) | intracellular | 1.3.1.43, 1.3.1.78, 1.3.1.79 | SAR11G3_00507 | -
L-arogenate:NAD+ oxidoreductase | NADH(2-) + CO(2) + L-tyrosine zwitterion <-> L-arogenate(1-) + NAD(+) | intracellular | 1.3.1.43, 1.3.1.79 | SAR11G3_00507 | -
L-phenylalanine:NAD+ oxidoreductase (deaminating) | H2O + NAD(+) + L-phenylalanine <-> H(+) + NADH(2-) + NH4(+) + keto-phenylpyruvate | intracellular | 1.4.1.20, 1.4.1.9 | SAR11G3_00505 or SAR11G3_00735 or SAR11G3_00999 | -
shikimate:NAD+ 3-oxidoreductase | H(+) + NADH(2-) + 3-Dehydroshikimate <-> shikimate + NAD(+) | intracellular | 1.1.1.-, 1.1.1.25, 1.1.1.282 | SAR11G3_00397 | -
ATP:shikimate 3-phosphotransferase | H(+) + 3-phosphoshikimate + ADP <-> ATP + shikimate | intracellular | 2.7.1.71 | SAR11G3_00155 or MetaCyc_GHAA_162_MONOMER | -
Shikimate:pyrroloquinoline-quinone 3-oxidoreductase | 3-Dehydroshikimate + pyrroloquinoline quinol(3-) <-> pyrroloquinoline quinone + shikimate | intracellular | 1.1.5.8, 1.1.99.25 | SAR11G3_00397 | -
chorismate pyruvate-lyase (amino-accepting; anthranilate-forming) | H(+) + anthranilate + H2O + pyruvate <-> NH4(+) + chorismate(2-) | intracellular | 4.1.3.27 | SAR11G3_01053 or SAR11G3_01055 | -
5-O-(1-Carboxyvinyl)-3-phosphoshikimate phosphate-lyase (chorismate-forming) | chorismate(2-) + phosphate <-> 5-O-(1-carboxylatovinyl)-3-phosphonatoshikimate | intracellular | 4.2.3.5 | SAR11G3_01389 or MetaCyc_GHAA_1423_MONOMER | -
Phosphoenolpyruvate:3-phosphoshikimate 5-O-(1-carboxyvinyl)-transferase | 3-phosphoshikimate + phosphoenolpyruvate <-> 5-O-(1-carboxylatovinyl)-3-phosphonatoshikimate + phosphate | intracellular | 2.5.1.19 | SAR11G3_00593 or MetaCyc_GHAA_603_MONOMER | -
Chorismate pyruvate-lyase (amino-accepting) | H(+) + anthranilate + pyruvate + L-glutamate <-> chorismate(2-) + L-glutamine zwitterion | intracellular | 4.1.3.27 | SAR11G3_01053 or SAR11G3_01055 or MetaCyc_GHAA_1072_MONOMER | -
Chorismate pyruvatemutase | chorismate(2-) <-> prephenate | intracellular | 5.4.99.5 | MetaCyc_GHAA_545_MONOMER | -
L-Phenylalanine:oxygen oxidoreductase (deaminating) | H2O + dioxygen + L-phenylalanine <-> NH4(+) + keto-phenylpyruvate + hydrogen peroxide | intracellular | 1.4.3.2 | SAR11G3_00505 or SAR11G3_00735 or SAR11G3_00999 | -
L-Tyrosine:oxygen oxidoreductase (deaminating) | H(+) + H2O + dioxygen + L-tyrosine zwitterion <-> H(+) + NH4(+) + 3-(4-hydroxyphenyl)pyruvate + hydrogen peroxide | intracellular | 1.4.3.2 | SAR11G3_00505 or SAR11G3_00735 or SAR11G3_00999 | -
L-tyrosine:pyruvate aminotransferase | pyruvate + L-tyrosine zwitterion <-> 3-(4-hydroxyphenyl)pyruvate + L-alanine zwitterion | intracellular | 2.6.1.58 | SAR11G3_00505 or SAR11G3_00735 or SAR11G3_00999 | -
L-phenylalanine:pyruvate aminotransferase | pyruvate + L-phenylalanine <-> keto-phenylpyruvate + L-alanine zwitterion | intracellular | 2.6.1.58 | SAR11G3_00505 or SAR11G3_00735 or SAR11G3_00999 | -
L-Phenylalanine:2-oxoglutarate aminotransferase | 2-oxoglutarate + L-phenylalanine <-> keto-phenylpyruvate + L-glutamate | intracellular | 2.6.1.1, 2.6.1.24, 2.6.1.42, 2.6.1.5, 2.6.1.57, 2.6.1.58, 2.6.1.60, 2.6.1.7, 2.6.1.9 | SAR11G3_00505 or SAR11G3_00735 or SAR11G3_00999 or MetaCyc_GHAA_458_MONOMER or MetaCyc_GHAA_750_MONOMER or MetaCyc_GHAA_1017_MONOMER | -
L-serine hydro-lyase (adding indole; L-tryptophan-forming) | H2O + L-tryptophan zwitterion <-> indole + L-serine | intracellular | 4.2.1.122, 4.2.1.20 | SAR11G3_00588 or SAR11G3_00586 or MetaCyc_GHAA_596_MONOMER or MetaCyc_GHAA_597_MONOMER or MetaCyc_GHAA_598_MONOMER | -
Phosphoenolpyruvate:D-erythrose-4-phosphate C-(1-carboxyvinyl)transferase (phosphate hydrolysing, 2-carboxy-2-oxoethyl-forming) | H2O + D-erythrose 4-phosphate(2-) + phosphoenolpyruvate <-> 7-phospho-2-dehydro-3-deoxy-D-arabino-heptonate + phosphate | intracellular | 2.5.1.54, 4.1.2.15 | SAR11G3_01269 or MetaCyc_GHAA_1303_MONOMER | -
2-Dehydro-3-deoxy-D-arabino-heptonate 7-phosphate phosphate-lyase (cyclyzing) | (-)-3-dehydroquinate + phosphate <-> 7-phospho-2-dehydro-3-deoxy-D-arabino-heptonate | intracellular | 4.2.3.4, 4.6.1.3 | SAR11G3_00155 or MetaCyc_GHAA_162_MONOMER | -
N-(5-Phospho-D-ribosyl)anthranilate:pyrophosphate phosphoribosyl-transferase | anthranilate + 5-phosphoribosyl diphosphate <-> diphosphate(3-) + N-(5-phosphonato-beta-D-ribosyl)anthranilate | intracellular | 2.4.2.18 | SAR11G3_01052 or MetaCyc_GHAA_1071_MONOMER | -
N-(5-Phospho-beta-D-ribosyl)anthranilate ketol-isomerase | N-(5-phosphonato-beta-D-ribosyl)anthranilate <-> 1-(2-carboxylatophenylamino)-1-deoxy-D-ribulose 5-phosphate(3-) | intracellular | 5.3.1.24 | SAR11G3_00589 or MetaCyc_GHAA_599_MONOMER | -
3-Dehydroquinate hydro-lyase | H2O + 3-Dehydroshikimate <-> (-)-3-dehydroquinate | intracellular | 4.2.1.10 | SAR11G3_00956 or MetaCyc_GHAA_973_MONOMER | -

Genes: SAR11G3_00586, SAR11G3_00588, MetaCyc_GHAA_596_MONOMER, MetaCyc_GHAA_597_MONOMER, MetaCyc_GHAA_598_MONOMER, SAR11G3_00735, SAR11G3_00999, SAR11G3_00505, MetaCyc_GHAA_750_MONOMER, MetaCyc_GHAA_458_MONOMER, MetaCyc_GHAA_1017_MONOMER, SAR11G3_01269, MetaCyc_GHAA_1303_MONOMER, SAR11G3_01389, MetaCyc_GHAA_1423_MONOMER, SAR11G3_01050, SAR11G3_01051, MetaCyc_GHAA_1069_MONOMER, MetaCyc_GHAA_1070_MONOMER, SAR11G3_00589, MetaCyc_GHAA_599_MONOMER, SAR11G3_01052, MetaCyc_GHAA_1071_MONOMER, SAR11G3_01053, SAR11G3_01055, MetaCyc_GHAA_1072_MONOMER, SAR11G3_00270, SAR11G3_00535, MetaCyc_GHAA_278_MONOMER, MetaCyc_GHAA_545_MONOMER, SAR11G3_00507, MetaCyc_GHAA_516_MONOMER, SAR11G3_00593, MetaCyc_GHAA_603_MONOMER, SAR11G3_00155, MetaCyc_GHAA_162_MONOMER, SAR11G3_00397, MetaCyc_GHAA_406_MONOMER, SAR11G3_00956, MetaCyc_GHAA_973_MONOMER